Path2Models BMID000000142598: Xylene degradation
Organism: Streptococcus pneumoniae SPN034156
2 reactions and 2 genes.
The model assigns no subsystems; reactions are grouped by the KEGG pathway of their KEGG reaction, so a group may be only a fragment of its pathway. Arrows are two-way because the pipeline did not curate directions.

- H(+) + NADH(2-) + acetyl-CoA(4-) ⇌ CoA + acetaldehyde + NAD(+) in the intracellular. acetaldehyde:NAD+ oxidoreductase (CoA-acetylating) (EC 1.2.1.10), encoded by SPN034156_08640.
- 2-Hydroxy-5-methyl-cis,cis-muconate ⇌ 5-methyl-2-oxo-3-hexene-1,6-dioate in the intracellular. 2-Hydroxy-5-methyl-cis,cis-muconate 2-Oxo-5-methyl-cis-muconate isomerase (EC 5.3.2.-), encoded by SPN034156_00040.